Nicotinate and nicotinamide metabolism in an organism or community that the file does not name
Subsystem of model_bp1 (SystemsBioinformatics/pub-data), a genome-scale metabolic model of an organism or community that the file does not name. It holds 23 reactions and 18 genes.

reaction | equation | compartment | EC | gene rule | PMID
R00112 (NADPH+NAD+<=>NADP++NADH) | NADPH + NAD+ <=> NADP+ + NADH | C 00001 | - | BP2897 | -
R07407 (L-Aspartate+NADP+<=>Iminoaspartate+NADPH+H+) | L-Aspartate + NADP+ <=> Iminoaspartate + NADPH + H+ | C 00001 | - | BP1922 or BP0567 | -
R07410 (L-Aspartate+NAD+<=>Iminoaspartate+NADH+H+) | L-Aspartate + NAD+ <=> Iminoaspartate + H+ + NADH | C 00001 | - | BP1922 or BP0567 | -
R03070 (Methylitaconate<=>2,3-Dimethylmaleate) | Methylitaconate <=> 2,3-Dimethylmaleate | C 00001 | - | BP0922 or BP2370 | -
R11049 (5-(N-Methyl-4,5-dihydro-1H-pyrrol-2-yl)pyridin-2-ol+H2O<=>6-Hydroxypseudooxynicotine) | 5-(N-Methyl-4,5-dihydro-1H-pyrrol-2-yl)pyridin-2-ol + H2O <=> 6-Hydroxypseudooxynicotine | C 00001 | - | - | -
R11176 (N-Methylmyosmine+H2O<=>Pseudooxynicotine) | H2O + N-Methylmyosmine <=> Pseudooxynicotine | C 00001 | - | - | -
R00104 (ATP+NAD+<=>ADP+NADP+) | ATP + NAD+ <=> ADP + NADP+ | C 00001 | - | BP2505 | -
R00103 (NAD++H2O<=>AMP+NicotinamideD-ribonucleotide) | NAD+ + H2O <=> Nicotinamide D-ribonucleotide + AMP | C 00001 | - | BP3445 | -
R00137 (ATP+NicotinamideD-ribonucleotide<=>Diphosphate+NAD+) | ATP + Nicotinamide D-ribonucleotide <=> NAD+ + Diphosphate | C 00001 | - | BP2311 | -
R02323 (NicotinamideD-ribonucleotide+H2O<=>Nicotinamide-beta-riboside+Orthophosphate) | Nicotinamide D-ribonucleotide + H2O <=> Nicotinamide-beta-riboside + Orthophosphate | C 00001 | - | BP0382 | -
R08764 (6-Hydroxynicotinate+NADH+Oxygen+H+<=>2,5-Dihydroxypyridine+NAD++CO2+H2O) | Oxygen + H+ + NADH + 6-Hydroxynicotinate <=> CO2 + NAD+ + H2O + 2,5-Dihydroxypyridine | C 00001 | - | BP1954 | -
R07947 (2,6-Dihydroxypseudooxynicotine<=>2,6-Dihydroxy-N-methylmyosmine+H2O) | 2,6-Dihydroxypseudooxynicotine <=> H2O + 2,6-Dihydroxy-N-methylmyosmine | C 00001 | - | - | -
R07948 (22,3,6-Trihydroxypyridine+2Oxygen<=>Bluepigment+2Hydrogenperoxide) | 2 Oxygen + 2 2,3,6-Trihydroxypyridine <=> 2 Hydrogen peroxide + Blue pigment | C 00001 | - | - | -
R01087 (Maleicacid<=>Fumarate) | Maleic acid <=> Fumarate | C 00001 | - | BP0579 | -
R00714 (Succinatesemialdehyde+NADP++H2O<=>Succinate+NADPH+H+) | NADP+ + H2O + Succinate semialdehyde <=> NADPH + H+ + Succinate | C 00001 | - | BP3624 or BP1976 or BP0919 or BP0757 | -
R00713 (Succinatesemialdehyde+NAD++H2O<=>Succinate+NADH+H+) | NAD+ + H2O + Succinate semialdehyde <=> H+ + NADH + Succinate | C 00001 | - | BP0757 or BP1976 or BP0919 | -
R03348 (NicotinateD-ribonucleotide+Diphosphate+CO2<=>Quinolinate+5-Phospho-alpha-D-ribose1-diphosphate) | Nicotinate D-ribonucleotide + CO2 + Diphosphate <=> Quinolinate + 5-Phospho-alpha-D-ribose 1-diphosphate | C 00001 | - | BP3725 | -
R01724 (NicotinateD-ribonucleotide+Diphosphate+ADP+Orthophosphate<=>Nicotinate+5-Phospho-alpha-D-ribose1-diphosphate+ATP+H2O+H+) | ADP + Nicotinate D-ribonucleotide + Diphosphate + Orthophosphate <=> ATP + 5-Phospho-alpha-D-ribose 1-diphosphate + H+ + H2O + Nicotinate | C 00001 | - | BP3583 | -
R03346 (NicotinateD-ribonucleotide+H2O<=>NicotinateD-ribonucleoside+Orthophosphate) | Nicotinate D-ribonucleotide + H2O <=> Nicotinate D-ribonucleoside + Orthophosphate | C 00001 | - | BP0382 | -
R00257 (ATP+Deamino-NAD++L-Glutamine+H2O<=>AMP+Diphosphate+NAD++L-Glutamate) | ATP + H2O + Deamino-NAD+ + L-Glutamine <=> NAD+ + Diphosphate + AMP + L-Glutamate | C 00001 | - | BP2700 | -
R03005 (ATP+NicotinateD-ribonucleotide<=>Diphosphate+Deamino-NAD+) | ATP + Nicotinate D-ribonucleotide <=> Diphosphate + Deamino-NAD+ | C 00001 | - | BP2311 | -
R03004 (Deamino-NAD++H2O<=>AMP+NicotinateD-ribonucleotide) | H2O + Deamino-NAD+ <=> Nicotinate D-ribonucleotide + AMP | C 00001 | - | BP3445 | -
R00189 (ATP+Deamino-NAD++Ammonia<=>AMP+Diphosphate+NAD+) | ATP + Ammonia + Deamino-NAD+ <=> NAD+ + Diphosphate + AMP | C 00001 | - | BP2700 | -

Genes: BP3725, BP0382, BP2897, BP1922, BP0567, BP3583, BP0922, BP2370, BP2311, BP2505, BP3445, BP2700, BP1954, BP0579, BP3624, BP1976, BP0919, BP0757